A KEGG organism pathway
Organism: Phocaeicola dorei HS1_L_3_B_079 (Prokaryotes > Bacteria > Bacteroidota > Phocaeicola)
The steps and any description are KEGG's general ones. This genome's genes are matched to them by orthology.

Reactions:
L-Methionine => S-Adenosyl-L-methionine. Orthophosphate + Diphosphate + S-Adenosyl-L-methionine <=> ATP + L-Methionine + H2O (R00177, EC 2.5.1.6). Catalysed by S-adenosylmethionine synthetase: GV66_05695.
cis-beta-D-Glucosyl-2-hydroxycinnamate => cis-2-Hydroxycinnamate. cis-beta-D-Glucosyl-2-hydroxycinnamate + H2O <=> cis-2-Hydroxycinnamate + D-Glucose (R04998, EC 3.2.1.21). Catalysed by beta-glucosidase: GV66_00745, GV66_05835, GV66_06195.

The pathway described above: Biosynthesis of various plant secondary metabolites - Phocaeicola dorei HS1_L_3_B_079
KEGG pathway bdh00999
Class: Metabolism > Biosynthesis of other secondary metabolites
